One subsystem of 165185.0 (lanl/friendlyNets), a genome-scale metabolic model of uncultured Eubacterium sp.: 5 reactions and 3 genes.
The model file names no subsystems; reactions are grouped by the subsystem or pathway that their identifiers have in BiGG, VMH, KEGG or MetaCyc, so a group may be only a fragment of its pathway.

1. methanol:NAD+ oxidoreductase, EC 1.1.1.244
   Methanol + NAD → NADH + Formaldehyde + H+  (cytosol)

2. S-(hydroxymethyl)glutathione synthase, EC 4.4.1.22
   Formaldehyde + GSH ⇌ S-(Hydroxymethyl)glutathione  (cytosol)

3. ATP:D-fructose-6-phosphate 1-phosphotransferase, EC 2.7.1.11
   D-fructose-6-phosphate + ATP → D-fructose-1,6-bisphosphate + ADP + H+  (cytosol)
   Genes: SCJ98446.1

4. D-Fructose-1,6-bisphosphate 1-phosphohydrolase, EC 3.1.3.11
   H2O + D-fructose-1,6-bisphosphate → Phosphate + D-fructose-6-phosphate  (cytosol)
   Genes: SCJ86833.1

5. D-fructose-1,6-bisphosphate D-glyceraldehyde-3-phosphate-lyase (glycerone-phosphate-forming), EC 4.1.2.13
   D-fructose-1,6-bisphosphate ⇌ Glycerone-phosphate + Glyceraldehyde3-phosphate  (cytosol)
   Genes: SCK02866.1

Genes: SCJ98446.1, SCJ86833.1, SCK02866.1

Subsystem: Methane metabolism